Reactions with no subsystem in Escherichia coli TW15901
Subsystem of AGORA2 Escherichia coli TW15901, a genome-scale metabolic model of Escherichia coli TW15901, version 2.01. It holds 36 reactions and 11 genes.

- ADP [cytosol] + 4 H+ [periplasm] + phosphate [cytosol] -> ATP [cytosol] + H2O [cytosol] + 3 H+ [cytosol]. ATP synthase (four protons for one ATP), periplasmatic, no gene assigned.
- 2 H+ [cytosol] + 0.5 O2 [cytosol] + Ubiquinol-8 [cytosol] -> H2O [cytosol] + 2 H+ [periplasm] + Ubiquinone-8 [cytosol]. cytochrome oxidase bd (ubiquinol-8: 2 protons), periplasmatic, no gene assigned.
- Formate [cytosol] + 3 H+ [cytosol] + Ubiquinone-8 [cytosol] -> CO2 [cytosol] + 2 H+ [periplasm] + Ubiquinol-8 [cytosol]. formate dehydrogenase (quinone-8: 2 protons), periplasmatic, no gene assigned.
- Reduced FMN + Isethionic acid + O2 -> FMN + glycolaldehyde + H2O + H+ + Sulfite in the cytosol. FMNH2-dependent monooxygenase (EC 1.14.14.5), encoded by BD75_RS17510.
- Reduced FMN + methanesulfonate + O2 -> formaldehyde + FMN + H2O + H+ + Sulfite in the cytosol. FMNH2-dependent monooxygenase (methanesulfonate) (EC 1.14.14.34, 1.14.14.5, 1.14.14.), encoded by BD75_RS17510.
- ethanesulfonate + Reduced FMN + O2 -> Acetaldehyde + FMN + H2O + H+ + Sulfite in the cytosol. FMNH2-dependent monooxygenase (ethanesulfonate), encoded by BD75_RS17510.
- butanesulfonate + Reduced FMN + O2 -> Butanal + FMN + H2O + H+ + Sulfite in the cytosol. FMNH2-dependent monooxygenase (butanesulfonate) (EC 1.14.14.5), encoded by BD75_RS17510.
- Reduced FMN + hexanesulfonate + O2 -> FMN + H2O + H+ + hexanal + Sulfite in the cytosol. FMN-dependent monooxygenase (hexanesulfonate), encoded by BD75_RS17510.
- Reduced FMN + O2 + sulfoacetate -> FMN + glyoxylate + H2O + H+ + Sulfite in the cytosol. FMNH2-dependent monooxygenase (sulfoacetate), encoded by BD75_RS17510.
- Reduced ferredoxin + NADP+ -> Oxidized ferredoxin + H+ + NADPH in the cytosol. frdo (EC 1.18.1.2), encoded by BD75_RS02400.
- Reduced ferredoxin -> Oxidized ferredoxin + Hydrogen in the cytosol. hydrogen:ferredoxin oxidoreductase (EC 1.12.7.2), no gene assigned.
- Hydrogen [cytosol] + 2 H+ [cytosol] + Ubiquinone-8 [cytosol] -> 2 H+ [periplasm] + Ubiquinol-8 [cytosol]. hydrogenase (ubiquinone-8: 2 protons), periplasmatic, no gene assigned.
- Hydrogen [cytosol] + 2 H+ [cytosol] + Menaquinone 8 [cytosol] -> 2 H+ [periplasm] + Menaquinol 8 [cytosol]. Hydrogenase (menaquinone8: 2 protons), periplasmatic, no gene assigned.
- 4 H+ [cytosol] + Menaquinol 8 [cytosol] + 0.5 O2 [cytosol] -> H2O [cytosol] + 4 H+ [periplasm] + Menaquinone 8 [cytosol]. Cytochrome oxidase, proton pump (Menaquinol), periplasmatic, no gene assigned.
- H+ + Menaquinone 8 + NADH -> Menaquinol 8 + NAD+ in the cytosol. NADH dehydrogenase (menaquinone-8 & 0 protons) (EC 1.6.5.3), encoded by BD75_RS16110.
- 2 H+ [cytosol] + Menaquinol 8 [cytosol] + 0.5 O2 [cytosol] -> H2O [cytosol] + 2 H+ [periplasm] + Menaquinone 8 [cytosol]. cytochrome oxidase bd (menaquinol-8: 2 protons), periplasmatic, no gene assigned.
- 0.0079397 10-Formyltetrahydrofolate + 0.0079397 2-Demethylmenaquinone 8 + 0.0079397 5-Methyltetrahydrofolate + 0.0079397 acyl carrier protein + 0.0018061 Peptidoglycan polymer (n subunits) + 0.0079397 Adenosylcobalamin + 0.26756 L-alanine + 0.0079397 S-Adenosyl-L-methionine + 0.1934 L-arginine + 0.14833 L-asparagine + 0.14833 L-aspartate + 41.2914 ATP + 0.0079397 calcium(2+) + 0.0079397 Chloride + 0.0085871 cardiolipin (tetraoctadecanoyl, n-C18:0) + 0.0085871 cardiolipin (14-methyl-hexadecanoyl, anteiso-C17) + 0.0085871 cardiolipin (15-methyl-hexadecanoyl, iso-C17) + 0.0079397 CoA + 0.0079397 Co2+ + 0.025039 core oligosaccharide lipid A + 0.026124 CTP + 0.0079397 Cu2+ + 0.056954 L-cysteine + 0.013329 dATP + 0.013544 dCTP + 0.013544 dGTP + DNA replication + 0.013329 dTTP + 0.0079397 FAD + 0.0079397 Fe2+ + 0.0079397 Fe3+ + 0.261 L-glutamine + 0.261 L-glutamate + 0.40933 Glycine + 0.0079397 Reduced glutathione + 0.042403 GTP + 41.257 H+ + 0.081948 L-histidine + 0.27043 L-isoleucine + 0.0079397 potassium + 0.02504 KDO(2)-lipid IV(A) with laurate + 0.34746 L-leucine + 0.3237 L-lysine + 0.1135 L-methionine + 0.0079397 magnesium + 0.0079397 Mn2+ + 0.0079397 Menaquinone 8 + 0.0079397 NAD+ + 0.0079397 NADP+ + 0.0085871 phosphatidylethanolamine (dioctadecanoyl, n-C18:0) + 0.0085871 Phosphatidylethanolamine (14-methyl-hexadecanoyl, anteiso-C17) + 0.0085871 Phosphatidylethanolamine (15-methyl-hexadecanoyl, iso-C17) + 0.0085871 Phosphatidylglycerol (dioctadecanoyl, n-C18:0) + 0.0085871 Phosphatidylglycerol (14-methyl-hexadecanoyl, anteiso-C17) + 0.0085871 Phosphatidylglycerol (15-methyl-hexadecanoyl, iso-C17) + 0.17619 L-phenylalanine + 0.0079397 Protoheme + 0.16103 L-proline + Protein biosynthesis + 0.0079397 Putrescine + 0.0079397 Pyridoxal 5-phosphate + 0.0079397 Ubiquinone-8 + 0.0079397 Riboflavin + RNA transcription + 0.21675 L-serine + 0.0079397 Siroheme + 0.0079397 sulfate + 0.0079397 Spermidine + 0.0079397 5,6,7,8-Tetrahydrofolate + 0.0079397 Thiamine diphosphate + 0.18684 L-threonine + 0.054496 L-tryptophan + 0.11104 L-tyrosine + 0.0018061 Undecaprenyl diphosphate + 0.028225 UTP + 0.30772 L-valine + 0.0079397 Zinc -> 0.0072242 Peptidoglycan polymer (n-1 subunits) + 41.257 ADP + 0.0079397 apoprotein + Produced biomass + 0.0079397 Cobinamide + 0.0079397 5,6-Dimethylbenzimidazole + 45.354 H2O + 41.2491 phosphate + 0.18489 Diphosphate in the cytosol. bio1, no gene assigned.
- Dimethyl sulfoxide + Menaquinol 8 -> Dimethyl sulfide + H2O + Menaquinone 8 in the cytosol. Dimethyl sulfoxide reductase (Menaquinol 8) (EC 1.8.5.3), encoded by BD75_RS17735 and BD75_RS17725 and BD75_RS17730.
- Dimethyl sulfoxide [periplasm] + Menaquinol 8 [cytosol] -> Dimethyl sulfide [periplasm] + H2O [periplasm] + Menaquinone 8 [cytosol]. Dimethyl sulfoxide reductase (Menaquinol), periplasmatic, no gene assigned.
- 2 H+ [periplasm] + 3 Menaquinol 8 [cytosol] + Nitrite [periplasm] -> 2 H2O [periplasm] + 3 Menaquinone 8 [cytosol] + Ammonium [periplasm]. Ammonia-forming cytochrome c nitrite reductase, periplasmic (Menaquinol), periplasmatic, no gene assigned.
- 2 H+ [cytosol] + Menaquinol 8 [cytosol] + Nitrate [cytosol] -> H2O [cytosol] + 2 H+ [periplasm] + Menaquinone 8 [cytosol] + Nitrite [cytosol]. Nitrate reductase (Menaquinol-8), periplasmatic, no gene assigned.
- 6 Ferricytochrome c + 2 H2O + Ammonium <-> 6 Ferrocytochrome C + 8 H+ + Nitrite in the cytosol. Cytochrome c nitrite reductase (EC 1.7.2.2), encoded by BD75_RS01705.
- Menaquinol 8 [cytosol] + Nitrate [periplasm] -> H2O [periplasm] + Menaquinone 8 [cytosol] + Nitrite [periplasm]. Respiratory nitrate reductase, periplasmic (Menaquinol), periplasmatic, no gene assigned.
- 2 H+ [periplasm] + Nitrite [periplasm] + 3 Ubiquinol-8 [cytosol] -> 2 H2O [periplasm] + Ammonium [periplasm] + 3 Ubiquinone-8 [cytosol]. Ammonia-forming cytochrome c nitrite reductase, periplasmic (Ubiquinol), periplasmatic, no gene assigned.
- H+ + Menaquinol 8 + Trimethylamine N-oxide -> H2O + Menaquinone 8 + trimethylamine in the cytosol. Trimethylamine N-oxide reductase (menaquinol 8) (EC 1.6.6.9), encoded by BD75_RS17725 and BD75_RS17735 and BD75_RS17730.
- H+ [periplasm] + Menaquinol 8 [cytosol] + Trimethylamine N-oxide [periplasm] -> H2O [periplasm] + Menaquinone 8 [cytosol] + trimethylamine [periplasm]. Trimethylamine N-oxide reductase menaquinol 8 (extracellular) irreversible, periplasmatic, no gene assigned.
- 2-Demethylmenaquinol 8 [cytosol] + H+ [periplasm] + Trimethylamine N-oxide [periplasm] <-> 2-Demethylmenaquinone 8 [cytosol] + H2O [periplasm] + trimethylamine [periplasm]. Trimethylamine N-oxide reductase demethylmenaquinol 8 (extracellular), periplasmatic, no gene assigned.
- 2-Demethylmenaquinone 8 + Hydrogen -> 2-Demethylmenaquinol 8 in the cytosol. Hydrogenase (Demethylmenaquinone-8: 2 protons) (EC 1.12.99.6), encoded by (BD75_RS07180 or BD75_RS17110) and (BD75_RS07165 or BD75_RS17115).
- 2-Demethylmenaquinol 8 + Dimethyl sulfoxide -> 2-Demethylmenaquinone 8 + Dimethyl sulfide + H2O in the cytosol. Dimethyl sulfoxide reductase (Demethylmenaquinol 8) (EC 1.8.5.3), encoded by BD75_RS17735 and BD75_RS17725 and BD75_RS17730.
- 2-Demethylmenaquinone 8 + H+ + NADH -> 2-Demethylmenaquinol 8 + NAD+ in the cytosol. NADH dehydrogenase (demethylmenaquinone-8 & 0 protons) (EC 1.6.5.3), encoded by BD75_RS16110.
- 2-Demethylmenaquinol 8 [cytosol] + Dimethyl sulfoxide [periplasm] -> 2-Demethylmenaquinone 8 [cytosol] + Dimethyl sulfide [periplasm] + H2O [periplasm]. Dimethyl sulfoxide reductase (2-demethylmenaquinone), periplasmatic, no gene assigned.
- 2-Demethylmenaquinol 8 + H+ + Trimethylamine N-oxide -> 2-Demethylmenaquinone 8 + H2O + trimethylamine in the cytosol. Trimethylamine N-oxide reductase (demethylmenaquinol 8) (EC 1.6.6.9), encoded by BD75_RS17730 and BD75_RS17725 and BD75_RS17735.
- H+ + NADH + Ubiquinone-8 -> NAD+ + Ubiquinol-8 in the cytosol. NADH dehydrogenase (ubiquinone-8 ) (EC 1.6.5.3), encoded by BD75_RS16110.
- 4.5 H+ [cytosol] + NADH [cytosol] + Ubiquinone-8 [cytosol] -> 3.5 H+ [periplasm] + NAD+ [cytosol] + Ubiquinol-8 [cytosol]. NADH dehydrogenase (ubiquinone-8 & 3.5 protons), periplasmatic, no gene assigned.
- 2 H+ [cytosol] + Nitrate [cytosol] + Ubiquinol-8 [cytosol] -> H2O [cytosol] + 2 H+ [periplasm] + Nitrite [cytosol] + Ubiquinone-8 [cytosol]. Nitrate reductase (Ubiquinol-8), periplasmatic, no gene assigned.
- Nitrate [periplasm] + Ubiquinol-8 [cytosol] -> H2O [periplasm] + Nitrite [periplasm] + Ubiquinone-8 [cytosol]. Respiratory nitrate reductase, periplasmic (Ubiquinol), periplasmatic, no gene assigned.